One subsystem of iCBI665 (TrinhLab/ctherm-gem), a genome-scale metabolic model of an organism or community that the file does not name: 7 reactions and 6 genes.
The model file names no subsystems; reactions are grouped by the subsystem or pathway that their identifiers have in BiGG, VMH, KEGG or MetaCyc, so a group may be only a fragment of its pathway.

reaction | equation | compartment | EC | gene rule | PMID
Tetrahydrofolate L glutamate gamma ligase ADP forming | ATP + L-Glutamate + Tetrahydrofolate → ADP + Phosphate + H+ + THF-L-glutamate | cytosol_0 | 6.3.2.17 | CLO1313_RS04435_CDS_1 | -
Formate tetrahydrofolate ligase ADP forming | ATP + Formate + Tetrahydrofolate → ADP + Phosphate + 10-Formyltetrahydrofolate | cytosol_0 | 6.3.4.3 | CLO1313_RS00160_CDS_1 or CLO1313_RS05155_CDS_1 or CLO1313_RS05160_CDS_1 | -
5 10 Methenyltetrahydrofolate 5 hydrolase decyclizing | H2O + 5-10-Methenyltetrahydrofolate ⇌ H+ + 10-Formyltetrahydrofolate | cytosol_0 | 1.5.1.15, 3.5.4.9 | CLO1313_RS05690_CDS_1 | -
5 10 methylenetetrahydrofolate NADP plus oxidoreductase | NADP + 5-10-Methylenetetrahydrofolate ⇌ NADPH + 5-10-Methenyltetrahydrofolate | cytosol_0 | 1.5.1.5 | CLO1313_RS05690_CDS_1 | -
dihydrofolate NADP plus oxidoreductase | NADP + Dihydrofolate → NADPH + H+ + Folate | cytosol_0 | - | CLO1313_RS05255_CDS_1 | -
2 Amino 4 hydroxy 6 erythro 1 2 3 trihydroxypropyl dihydropteridine triphosphate phosphohydrolase alkaline optimum | 3 H2O + 7,8-Dihydroneopterin 3'-triphosphate → 3 Phosphate + 3 H+ + Dihydroneopterin | cytosol_0 | 3.1.3.1 | unknown gene | -
glycolaldehyde NAD plus oxidoreductase | H2O + NAD + Glycolaldehyde → NADH + 2 H+ + Glycolate | cytosol_0 | 1.2.1.21 | unknown gene | -

Subsystem: Folate Metabolism